Cardiolipin Biosynthesis CL(16:1(9Z)/22:6(4Z,7Z,10Z,13Z,16Z,19Z)/16:1(9Z)/22:5(4Z,7Z,10Z,13Z,16Z)) (SMP0642832)

Organism: Rattus norvegicus
Category: Metabolite Pathway / Metabolic

Description
Cardiolipin (CL) is an important component of the inner mitochondrial membrane where it constitutes about 20% of the total lipid composition. It is essential for the optimal function of numerous enzymes that are involved in mitochondrial energy metabolism (Wikipedia). Cardiolipin biosynthesis occurs mainly in the mitochondria, but there also exists an alternative synthesis route for CDP-diacylglycerol that takes place in the endoplasmic reticulum. This second route may supplement this pathway. All membrane-localized enzymes are coloured dark green in the image. First, dihydroxyacetone phosphate (or glycerone phosphate) from glycolysis is used by the cytosolic enzyme glycerol-3-phosphate dehydrogenase [NAD(+)] to synthesize sn-glycerol 3-phosphate. Second, the mitochondrial outer membrane enzyme glycerol-3-phosphate acyltransferase esterifies an acyl-group to the sn-1 position of sn-glycerol 3-phosphate to form 1-acyl-sn-glycerol 3-phosphate (lysophosphatidic acid or LPA). Third, the enzyme 1-acyl-sn-glycerol-3-phosphate acyltransferase converts LPA into phosphatidic acid (PA or 1,2-diacyl-sn-glycerol 3-phosphate) by esterifying an acyl-group to the sn-2 position of the glycerol backbone. PA is then transferred to the inner mitochondrial membrane to continue cardiolipin synthesis. Fourth, magnesium-dependent phosphatidate cytidylyltransferase catalyzes the conversion of PA into CDP-diacylglycerol. Fifth, CDP-diacylglycerol--glycerol-3-phosphate 3-phosphatidyltransferase synthesizes phosphatidylglycerophosphate (PGP). Sixth, phosphatidylglycerophosphatase and protein-tyrosine phosphatase dephosphorylates PGP to form phosphatidylglycerol (PG). Last, cardiolipin synthase catalyzes the synthesis of cardiolipin by transferring a phosphatidyl group from a second CDP-diacylglycerol to PG. It requires a divalent metal cation cofactor.

References
PMID 15057822, PMID 22673903, PMID 15489334, PMID 15632090